One subsystem of Published model iND750, a genome-scale metabolic model of Saccharomyces cerevisiae S288C: 33 reactions and 14 genes.
The model file names no subsystems; reactions are grouped by the subsystem or pathway that their identifiers have in BiGG, VMH, KEGG or MetaCyc, so a group may be only a fragment of its pathway.

1. serine C-palmitoyltransferase, EC 2.3.1.50
   H+ + Palmitoyl-CoA (n-C16:0CoA) + L-Serine → 3-Dehydrosphinganine + CO2 + CoA  (cytosol)
   Genes: LCB2 and LCB1

2. 3-Dehydrosphinganine reductase, EC 1.1.1.102
   3-Dehydrosphinganine + H+ + NADPH → NADP+ + Sphinganine  (cytosol)
   Genes: TSC10

3. Ceramide-1 synthase (24C)
   Sphinganine + tetracosanoyl-CoA (n-C24:0CoA) → Ceramide-1 (Sphinganine:n-C24:0) + CoA + H+  (cytosol)

4. Inositol phosphorylceramide synthase (ceramide-1, 24C), yeast-specific
   Ceramide-1 (Sphinganine:n-C24:0) + 0.01 phosphatidyl-1D-myo-inositol, yeast-specific → 0.01 1,2-Diacylglycerol, yeast-specific + 0.01 Inositol phosphorylceramide, ceramide-1 (24C), yeast-specific  (cytosol)
   Genes: AUR1

5. mannose-inositiol phophorylceramide synthase (ceramide-1, 24C), yeast-specific
   GDP-D-mannose + 0.01 Inositol phosphorylceramide, ceramide-1 (24C), yeast-specific → GDP + H+ + 0.01 mannose-inositol phosphorylceramide, ceramide-1 (24C), yeast-specific  (cytosol)
   Genes: CSG2 or SUR1

6. mannose-(inositol-P)2-ceramide synthase (ceramide-1, 24C), yeast-specific
   0.01 mannose-inositol phosphorylceramide, ceramide-1 (24C), yeast-specific + 0.01 phosphatidyl-1D-myo-inositol, yeast-specific → 0.01 1,2-Diacylglycerol, yeast-specific + 0.01 mannose-(inositol-P)2-ceramide, ceramide-1 (24C), yeast-specific  (cytosol)
   Genes: IPT1

7. Ceramide-1 synthase (26C)
   Hexacosanoyl-CoA (n-C26:0CoA) + Sphinganine → Ceramide-1 (Sphinganine:n-C26:0) + CoA + H+  (cytosol)

8. Inositol phosphorylceramide synthase (ceramide-1, 26C), yeast-specific
   Ceramide-1 (Sphinganine:n-C26:0) + 0.01 phosphatidyl-1D-myo-inositol, yeast-specific → 0.01 1,2-Diacylglycerol, yeast-specific + 0.01 Inositol phosphorylceramide, ceramide-1 (26C), yeast-specific  (cytosol)
   Genes: AUR1

9. mannose-inositol phosphorylceramide synthase (ceramide-1, 26C), yeast-specific
   GDP-D-mannose + 0.01 Inositol phosphorylceramide, ceramide-1 (26C), yeast-specific → GDP + H+ + 0.01 mannose-inositol phosphorylceramide, ceramide-1 (26C), yeast-specific  (cytosol)
   Genes: SUR1 or CSG2

10. mannose-(inositol-P)2-ceramide synthase (ceramide-1, 26C), yeast-specific
   0.01 mannose-inositol phosphorylceramide, ceramide-1 (26C), yeast-specific + 0.01 phosphatidyl-1D-myo-inositol, yeast-specific → 0.01 1,2-Diacylglycerol, yeast-specific + 0.01 mannose-(inositol-P)2-ceramide, ceramide-1 (26C), yeast-specific  (cytosol)
   Genes: IPT1

11. Phytosphingosine synthesis, EC 1.14.13.169
   H+ + NADPH + O2 + Sphinganine → H2O + NADP+ + Phytosphingosine  (cytosol)
   Genes: SUR2

12. Ceramide-2 synthase (24C)
   Phytosphingosine + tetracosanoyl-CoA (n-C24:0CoA) → Ceramide-2 (Phytosphingosine:n-C24:0) + CoA + H+  (cytosol)

13. Ceramide-3 synthase (24C)
   Ceramide-2 (Phytosphingosine:n-C24:0) + H+ + NADPH + O2 → Ceramide-3 (Phytosphingosine:n-C24:0OH) + H2O + NADP+  (cytosol)
   Genes: SCS7

14. Inositol phosphorylceramide synthase (ceramide-3, 24C), yeast-specific
   Ceramide-3 (Phytosphingosine:n-C24:0OH) + 0.01 phosphatidyl-1D-myo-inositol, yeast-specific → 0.01 1,2-Diacylglycerol, yeast-specific + 0.01 Inositol phosphorylceramide, ceramide-3 (24C), yeast-specific  (cytosol)
   Genes: AUR1

15. mannose-inositol phosphorylceramide synthase (ceramide-3, 24C), yeast-specific
   GDP-D-mannose + 0.01 Inositol phosphorylceramide, ceramide-3 (24C), yeast-specific → GDP + H+ + 0.01 mannose-inositol phosphorylceramide, ceramide-3 (24C), yeast-specific  (cytosol)
   Genes: CSG2 or SUR1

16. mannose-(inositol-P)2-ceramide synthase (ceramide-3, 24C), yeast specific
   0.01 mannose-inositol phosphorylceramide, ceramide-3 (24C), yeast-specific + 0.01 phosphatidyl-1D-myo-inositol, yeast-specific → 0.01 1,2-Diacylglycerol, yeast-specific + 0.01 mannose-(inositol-P)2-ceramide, ceramide-3 (24C), yeast-specific  (cytosol)
   Genes: IPT1

17. Inositol phosphorylceramide synthase (ceramide-2, 24C), yeast-specific
   Ceramide-2 (Phytosphingosine:n-C24:0) + 0.01 phosphatidyl-1D-myo-inositol, yeast-specific → 0.01 1,2-Diacylglycerol, yeast-specific + 0.01 Inositol phosphorylceramide, ceramide-2 (24C), yeast-specific  (cytosol)
   Genes: AUR1

18. mannose-inositol phosphorylceramide synthase (ceramide-2, 24C), yeast-specific
   GDP-D-mannose + 0.01 Inositol phosphorylceramide, ceramide-2 (24C), yeast-specific → GDP + H+ + 0.01 mannose-inositol phosphorylceramide, ceramide-2 (24C), yeast-specific  (cytosol)
   Genes: CSG2 or SUR1

19. mannose-(inositol-P)2-ceramide synthase (ceramide-2, 26C), yeast specific
   0.01 mannose-inositol phosphorylceramide, ceramide-2 (24C), yeast-specific + 0.01 phosphatidyl-1D-myo-inositol, yeast-specific → 0.01 1,2-Diacylglycerol, yeast-specific + 0.01 mannose-(inositol-P)2-ceramide, ceramide-2 (24C), yeast-specific  (cytosol)
   Genes: IPT1

20. Ceramide-2 synthase (26C)
   Hexacosanoyl-CoA (n-C26:0CoA) + Phytosphingosine → Ceramide-2 (Phytosphingosine:n-C26:0) + CoA + H+  (cytosol)

21. Ceramide-3 synthase (26C)
   Ceramide-2 (Phytosphingosine:n-C26:0) + H+ + NADPH + O2 → Ceramide-3 (Phytosphingosine:n-C26:0OH) + H2O + NADP+  (cytosol)
   Genes: SCS7

22. Inositol phosphorylceramide synthase (ceramide-3, 26C), yeast-specific
   Ceramide-3 (Phytosphingosine:n-C26:0OH) + 0.01 phosphatidyl-1D-myo-inositol, yeast-specific → 0.01 1,2-Diacylglycerol, yeast-specific + 0.01 Inositol phosphorylceramide, ceramide-3 (26C), yeast-specific  (cytosol)
   Genes: AUR1

23. mannose-inositol phosphorylceramide synthase (ceramide-3, 26C), yeast-specific
   GDP-D-mannose + 0.01 Inositol phosphorylceramide, ceramide-3 (26C), yeast-specific → GDP + H+ + 0.01 mannose-inositol phosphorylceramide, ceramide-3 (26C)  (cytosol)
   Genes: CSG2 or SUR1

24. mannose-(inositol-P)2-ceramide synthase (ceramide-3, 26C), yeast-specific
   0.01 mannose-inositol phosphorylceramide, ceramide-3 (26C) + 0.01 phosphatidyl-1D-myo-inositol, yeast-specific → 0.01 1,2-Diacylglycerol, yeast-specific + 0.01 mannose-(inositol-P)2-ceramide, ceramide-3 (26C), yeast-specific  (cytosol)
   Genes: IPT1

25. Inositol phosphoryceramide synthase (ceramide-2, 26C), yeast-specific
   Ceramide-2 (Phytosphingosine:n-C26:0) + 0.01 phosphatidyl-1D-myo-inositol, yeast-specific → 0.01 1,2-Diacylglycerol, yeast-specific + 0.01 Inositol phosphorylceramide, ceramide-2 (26C), yeast-specific  (cytosol)
   Genes: AUR1

26. mannose-inositol phosphorylceramide synthase (ceramide-2, 26C), yeast-specific
   GDP-D-mannose + 0.01 Inositol phosphorylceramide, ceramide-2 (26C), yeast-specific → GDP + H+ + 0.01 mannose-inositol phosphorylceramide, ceramide-2 (26C), yeast-specific  (cytosol)
   Genes: SUR1 or CSG2

27. mannose-(inositol-P)2-ceramide synthase (ceramide-2, 24C), yeast-specific
   0.01 mannose-inositol phosphorylceramide, ceramide-2 (26C), yeast-specific + 0.01 phosphatidyl-1D-myo-inositol, yeast-specific → 0.01 1,2-Diacylglycerol, yeast-specific + 0.01 mannose-(inositol-P)2-ceramide, ceramide-2 (26C), yeast-specific  (cytosol)
   Genes: IPT1

28. sphingolipid long chain base kinase (phytosphingosine), EC 2.7.1.91
   ATP + Phytosphingosine → ADP + H+ + Phytosphingosine 1-phosphate  (cytosol)
   Genes: LCB4 or LCB5

29. phytosphingosine phosphate lyase, EC 4.1.2.27
   Phytosphingosine 1-phosphate → 2-Hydroxy-hexadecanal + Ethanolamine phosphate  (cytosol)
   Genes: DPL1

30. sphingoid base-phosphate phosphatase (phytosphingosine 1-phosphate), EC 3.1.3
   H2O + Phytosphingosine 1-phosphate → Phosphate + Phytosphingosine  (cytosol)
   Genes: YSR3 or LCB3

31. sphingolipid long chain base kinase (sphinganine), EC 2.7.1.91
   ATP + Sphinganine → ADP + H+ + Sphinganine 1-phosphate  (cytosol)
   Genes: LCB5 or LCB4

32. sphingoid base-phosphate phosphatase (sphinganine 1-phosphatase), EC 3.1.3, 3.1.3.-, 3.1.3.4
   H2O + Sphinganine 1-phosphate → Phosphate + Sphinganine  (cytosol)
   Genes: LCB3 or YSR3

33. sphinganine phosphate lyase, EC 4.1.2.27
   Sphinganine 1-phosphate → Ethanolamine phosphate + Hexadecanal  (cytosol)
   Genes: DPL1

Subsystem: Sphingolipid metabolism